1316409.3 (emmamglass/PATHGENN): Selenocompound metabolism
Organism: Streptococcus sp. HSISB1
6 reactions and 20 genes.
The model file names no subsystems; reactions are grouped by the subsystem or pathway that their identifiers have in BiGG, VMH, KEGG or MetaCyc, so a group may be only a fragment of its pathway.
Identifiers like gur:Gura_3828 are KEGG genes, often of other species, which seem to stand in for this genome's matching genes.

1. ATP:selenate adenylyltransferase (rxn23129_c), EC 2.7.7.4
   Selenate + ATP ⇌ PPi + Adenylylselenate  (cytosol)
   Genes: gur:Gura_3828 or rpe:RPE_1761 or fer:FNB15_04195 or cfm:BJL90_12025 or sphs:ETR14_17095 or bvl:BF3285c1_0489

2. Hydrogen selenide:NADP+ oxidoreductase (rxn32752_c), EC 1.8.1.-, 1.8.1.9
   Selenite + 3 NADPH + 4 H+ ⇌ 3 H2O + 3 NADP + Selenide  (cytosol)
   Genes: sphz:E3D81_00260 or mhad:B586_16720 or thac:CSC3H3_18215 or slu:KE3_0461 or aph:APH_0734

3. methaneselenol:NADP+ oxidoreductase (rxn16213_c), EC 1.8.1.9
   Methylselenic acid + 2 NADPH + 3 H+ ⇌ Methaneselenol + 2 H2O + 2 NADP  (cytosol)
   Genes: sphz:E3D81_00260 or mhad:B586_16720 or thac:CSC3H3_18215 or slu:KE3_0461 or aph:APH_0734

4. O-phosphorylhomoserine phosphate-lyase (adding selenocysteine) (rxn31264_c), EC 2.5.1.48
   O-Phosphorylhomoserine + Selenocysteine ⇌ Phosphate + Selenocystathionine  (cytosol)
   Genes: sif:Sinf_1497

5. Selenocystathionine L-homocysteine-lyase (deaminating) (rxn03379_c), EC 4.4.1.8
   Selenocystathionine + H2O ⇌ Selenohomocysteine + NH3 + Pyruvate  (cytosol)
   Genes: sga:GALLO_0882 or sif:Sinf_1496 or fpe:Ferpe_0257 or sga:GALLO_1767

6. 5-methyltetrahydropteroyltri-L-glutamate:L-selenohomocysteine Se-methyltransferase (rxn16206_c), EC 2.1.1.13, 2.1.1.14
   5-Methyltetrahydropteroyltri-L-glutamate + Selenohomocysteine ⇌ Tetrahydropteroyltri-L-glutamate + Selenomethionine  (cytosol)
   Genes: daa:AKL17_2636 or sagr:SAIL_20510 or sif:Sinf_1134 or slu:KE3_0701

Genes: sga:GALLO_0882, sif:Sinf_1496, fpe:Ferpe_0257, sga:GALLO_1767, gur:Gura_3828, rpe:RPE_1761, fer:FNB15_04195, cfm:BJL90_12025, sphs:ETR14_17095, bvl:BF3285c1_0489, sphz:E3D81_00260, mhad:B586_16720, thac:CSC3H3_18215, slu:KE3_0461, aph:APH_0734, daa:AKL17_2636, sagr:SAIL_20510, sif:Sinf_1134, slu:KE3_0701, sif:Sinf_1497